One subsystem of output_orthofinder_from_UTI89 (PaulineGHG/aucomana), a genome-scale metabolic model of an organism or community that the file does not name: 8 reactions and 12 genes.

reaction | equation | compartment | EC | gene rule | PMID
bifunctional N-acetyl glucosamine-1-phosphate uridyltransferase/glucosamine-1-phosphate acetyltransferase | acetyl-CoA + α-D-glucosamine 1-phosphate => N-acetyl-α-D-glucosamine 1-phosphate + coenzyme A + H+ | cytosol | - | LF82_0845 | -
bifunctional N-acetyl glucosamine-1-phosphate uridyltransferase/glucosamine-1-phosphate acetyltransferase | UTP + H+ + N-acetyl-α-D-glucosamine 1-phosphate => UDP-N-acetyl-α-D-glucosamine + diphosphate | cytosol | - | LF82_0845 | -
UDP-N-glucosamine 1-carboxyvinyltransferase | UDP-N-acetyl-α-D-glucosamine + phosphoenolpyruvate => UDP-N-acetyl-α-D-glucosamine-enolpyruvate + phosphate | cytosol | - | LF82_1415 | -
UDP-N-acetylenolpyruvoylglucosamine reductase | H+ + NADPH + UDP-N-acetyl-α-D-glucosamine-enolpyruvate => NADP+ + UDP-N-acetyl-α-D-muramate | cytosol | - | LF82_1416 | -
N-acetylglucosamine-6-phosphate deacetylase | N-acetyl-D-glucosamine 6-phosphate + H2O => D-glucosamine 6-phosphate + acetate | cytosol | - | (LF82_1439) or (LF82_515) | -
N-acetylmuramoyl-L-alanine amidase AmiB precursor | GlcNAc-1,6-anhMurNAc-L-Ala-γ-D-Glu-DAP-D-Ala + H2O => N-acetyl-β-D-glucosamine-1,6-anhydro-N-acetyl-β-D-muramate + L-alanyl-γ-D-glutamyl-meso-2,6-diaminopimeloyl-D-alanine | cytosol | - | (LF82_0082) or (LF82_0086) or (LF82_0081) or (LF82_2667) or (LF82_0083) | -
conserved hypothetical protein | N-acetyl-β-D-glucosamine-1,6-anhydro-N-acetyl-β-D-muramate + H2O => N-acetyl-β-D-glucosamine + 1,6-anhydro-N-acetyl-β-muramate | cytosol | - | LF82_1445 | -
muramoyltetrapeptide carboxypeptidase | L-alanyl-γ-D-glutamyl-meso-2,6-diaminopimeloyl-D-alanine + H2O => L-alanyl-γ-D-glutamyl-meso-diaminopimelate + D-alanine | cytosol | - | LF82_1171 | -

Subsystem: peptidoglycan recycling I